One subsystem of 2702.95 (emmamglass/bacterialvaginosis_interactions), a genome-scale metabolic model of Gardnerella vaginalis: 3 reactions and 5 genes.
The model file names no subsystems; reactions are grouped by the subsystem or pathway that their identifiers have in BiGG, VMH, KEGG or MetaCyc, so a group may be only a fragment of its pathway.
Identifiers like bpsc:BBPC_0404 are KEGG genes, often of other species, which seem to stand in for this genome's matching genes.

1. rxn04673, EC 2.5.1.-
   1-4-Dihydroxy-2-naphthoate + Phytyl diphosphate => Demethylphylloquinone + CO2 + PPi + 2 H+  (cytosol)
   Genes: bpsc:BBPC_0404

2. Tyrosine Transaminase, EC 2.6.1.1, 2.6.1.5, 2.6.1.57
   L-Tyrosine + 2-Oxoglutarate <=> p-hydroxyphenylpyruvate + L-Glutamate  (cytosol)
   Genes: bgx:ESN35_02905 or mdv:C5Q96_00430 or bgx:ESN35_09405

3. Nadh:Menaquinone Oxidoreductase, EC 1.6.5.2
   mql7 + NADH + H+ <=> Menaquinol + NAD  (cytosol)
   Genes: rsp:RSP_3025

Genes: bpsc:BBPC_0404, bgx:ESN35_02905, mdv:C5Q96_00430, bgx:ESN35_09405, rsp:RSP_3025

Subsystem: Ubiquinone and other terpenoid-quinone biosynthesis